mergedModel (LewisLabUCSD/celegans_reconciliation): N-Glycan biosynthesis
Organism: Caenorhabditis elegans
33 reactions and 36 genes.

- L-Asparagine → protein-linked asparagine residue (N-glycosylation site) in the cytosol. synthesis of peptide with asparagine, encoded by NA. GENE_LIST:
Equation: [c] : asn-L = Asn-X-Ser/Thr
- (alpha-D-Glucosyl)3-(alpha-D-mannosyl)8-beta-D-mannosyl-diacetylchitobiosyldiphosphodolichol + protein-linked asparagine residue (N-glycosylation site) → H+ + dolichyl diphosphate + (alpha-D-Glucosyl)3-(alpha-D-mannosyl)8-beta-D-mannosyl-diacetylchitobiosyl-L-asparagine (protein) in the cytosol. dolichyl-diphosphooligosaccharide-protein glycotransferase, encoded by stt-3. GENE_LIST: stt-3
Equation: [c] : Asn-X-Ser/Thr + g3m8mpdol = doldp + g3m8masn + h
- Phosphate + dolichyl diphosphate ⇌ Diphosphate + Dolichol phosphate in the cytosol. Dolichyl-diphosphate:polyphosphate phosphotransferase, encoded by unknown gene. GENE_LIST:
Equation: [c] : doldp + pi = dolp + ppi
- Dolichol phosphate + UDP-N-acetyl-D-glucosamine ⇌ UMP + N-Acetyl-D-glucosaminyldiphosphodolichol in the cytosol. UDP-N-acetyl-D-glucosamine:dolichyl-phosphate N-acetyl-D-glucosamine phosphotransferase, encoded by T08D2.2 or algn-7. GENE_LIST: Y60A3A.14; T08D2.2
Equation: [c] : dolp + uacgam = naglc2p + ump
- UDP-N-acetyl-D-glucosamine + N-Acetyl-D-glucosaminyldiphosphodolichol → H+ + UDP + N,N-Diacetylchitobiosyldiphosphodolichol in the cytosol. UDP-GlcNAc:dolichyl-pyrophosphoryl-GlcNAc GlcNAc transferase, encoded by algn-14 or algn-13. GENE_LIST: hpo-17; hpo-16
Equation: [c] : naglc2p + uacgam = chito2pdol + h + udp
- N,N-Diacetylchitobiosyldiphosphodolichol + GDP-D-mannose → H+ + GDP + beta-D-Mannosyldiacetylchitobiosyldiphosphodolichol in the cytosol. chitobiosyldiphosphodolichol beta-mannosyltransferase, encoded by algn-1. GENE_LIST: T26A5.4
Equation: [c] : chito2pdol + gdpmann = gdp + h + mpdol
- GDP-D-mannose + beta-D-Mannosyldiacetylchitobiosyldiphosphodolichol → H+ + GDP + alpha-D-mannosyl-beta-D-mannosyl-diacylchitobiosyldiphosphodolichol in the cytosol. GDP-mannose:glycolipid 3-alpha-D-mannosyltransferase, encoded by algn-2. GENE_LIST: F09E5.2
Equation: [c] : gdpmann + mpdol = gdp + h + m1mpdol
- GDP-D-mannose + alpha-D-mannosyl-beta-D-mannosyl-diacylchitobiosyldiphosphodolichol → H+ + GDP + (alpha-D-mannosyl)2-beta-D-mannosyl-diacetylchitobiosyldiphosphodolichol in the cytosol. GDP-D-mannose:D-Man-alpha-(1->3)-D-Man-beta-(1->4)-D-GlcNAc-beta-(1->4)-D-GlcNAc-diphosphodolichol alpha-6-mannosyltransferase, encoded by algn-2. GENE_LIST: F09E5.2
Equation: [c] : gdpmann + m1mpdol = gdp + h + m2mpdol
- 2 GDP-D-mannose + (alpha-D-mannosyl)2-beta-D-mannosyl-diacetylchitobiosyldiphosphodolichol → 2 H+ + 2 GDP + (alpha-D-Mannosyl)4-beta-D-mannosyl-diacetylchitobiosyldiphosphodolichol in the cytosol. GDP-mannose:glycolipid 1,2-alpha-D-mannosyltransferase; GDP-mannose:glycolipid 1,2-alpha-D-mannosyltransferase, encoded by algn-11. GENE_LIST: B0361.8
Equation: [c] : (2) gdpmann + m2mpdol = (2) gdp + (2) h + m4mpdol
- (alpha-D-Mannosyl)4-beta-D-mannosyl-diacetylchitobiosyldiphosphodolichol + Dolichyl phosphate D-mannose → H+ + Dolichol phosphate + (alpha-D-Mannosyl)5-beta-D-mannosyl-diacetylchitobiosyldiphosphodolichol in the cytosol. dolichyl-phosphate-mannose-glycolipid alpha-mannosyltransferase (5man to 6man), encoded by algn-3. GENE_LIST: K09E4.2
Equation: [c] : dolmanp + m4mpdol = dolp + h + m5mpdol
- Dolichol phosphate + GDP-D-mannose ⇌ GDP + Dolichyl phosphate D-mannose in the cytosol. GDPmannose:dolichyl-phosphate O-beta-D-mannosyltransferase, encoded by dpm-1 or dpm-3. GENE_LIST: dpm-3; dpm-1
Equation: [c] : dolp + gdpmann = dolmanp + gdp
- Dolichyl phosphate D-mannose + (alpha-D-Mannosyl)5-beta-D-mannosyl-diacetylchitobiosyldiphosphodolichol → H+ + Dolichol phosphate + (alpha-D-Mannosyl)6-beta-D-mannosyl-diacetylchitobiosyldiphosphodolichol in the cytosol. dolichyl-phosphate-mannose-glycolipid alpha-mannosyltransferase (6man to 7man), encoded by algn-9. GENE_LIST: C14A4.3
Equation: [c] : dolmanp + m5mpdol = dolp + h + m6mpdol
- Dolichol phosphate + UDPglucose → UDP + Dolichyl beta-D-glucosyl phosphate in the cytosol. UDPglucose:dolichyl-phosphate beta-D-glucosyltransferase, encoded by algn-5. GENE_LIST: H43I07.3
Equation: [c] : dolp + udpg = dolglcp + udp
- (alpha-D-Mannosyl)8-beta-D-mannosyl-diacetylchitobiosyldiphosphodolichol + Dolichyl beta-D-glucosyl phosphate → H+ + Dolichol phosphate + alpha-D-Glucosyl-(alpha-D-mannosyl)8-beta-D-mannosyl-diacetylchitobiosyldiphosphodolichol in the cytosol. dolichyl-P-Glc:Man9GlcNAc2-PP-dolichol alpha-1,3-glucosyltransferase, encoded by algn-6. GENE_LIST: C08B11.8
Equation: [c] : dolglcp + m8mpdol = dolp + g1m8mpdol + h
- Dolichyl beta-D-glucosyl phosphate + alpha-D-Glucosyl-(alpha-D-mannosyl)8-beta-D-mannosyl-diacetylchitobiosyldiphosphodolichol → H+ + Dolichol phosphate + (alpha-D-Glucosyl)2-(alpha-D-mannosyl)8-beta-D-mannosyl-diacetylchitobiosyldiphosphodolichol in the cytosol. dolichyl-P-Glc:Glc1Man9GlcNAc2-PP-dolichol alpha-1,3-glucosyltransferase, encoded by algn-8. GENE_LIST: C08H9.3
Equation: [c] : dolglcp + g1m8mpdol = dolp + g2m8mpdol + h
- Dolichyl beta-D-glucosyl phosphate + (alpha-D-Glucosyl)2-(alpha-D-mannosyl)8-beta-D-mannosyl-diacetylchitobiosyldiphosphodolichol → H+ + Dolichol phosphate + (alpha-D-Glucosyl)3-(alpha-D-mannosyl)8-beta-D-mannosyl-diacetylchitobiosyldiphosphodolichol in the cytosol. dolichyl-P-Glc:Glc2Man9GlcNAc2-PP-dolichol alpha-1,2-glucosyltransferase, encoded by algn-10. GENE_LIST: tag-179
Equation: [c] : dolglcp + g2m8mpdol = dolp + g3m8mpdol + h
- Dolichyl phosphate D-mannose + (alpha-D-Mannosyl)6-beta-D-mannosyl-diacetylchitobiosyldiphosphodolichol → H+ + Dolichol phosphate + (alpha-D-Mannosyl)7-beta-D-mannosyl-diacetylchitobiosyldiphosphodolichol in the cytosol. dolichyl-phosphate-mannose-glycolipid alpha-mannosyltransferase (7man to 8man), encoded by algn-12. GENE_LIST: ZC513.5
Equation: [c] : dolmanp + m6mpdol = dolp + h + m7mpdol
- Dolichyl phosphate D-mannose + (alpha-D-Mannosyl)7-beta-D-mannosyl-diacetylchitobiosyldiphosphodolichol → H+ + Dolichol phosphate + (alpha-D-Mannosyl)8-beta-D-mannosyl-diacetylchitobiosyldiphosphodolichol in the cytosol. dolichyl-phosphate-mannose-glycolipid alpha-mannosyltransferase (8man to 9man), encoded by algn-9. GENE_LIST: C14A4.3
Equation: [c] : dolmanp + m7mpdol = dolp + h + m8mpdol
- H2O + (alpha-D-Glucosyl)3-(alpha-D-mannosyl)8-beta-D-mannosyl-diacetylchitobiosyl-L-asparagine (protein) → (alpha-D-Glucosyl)2-(alpha-D-mannosyl)8-beta-D-mannosyl-diacetylchitobiosyl-L-asparagine (protein) + D-Glucose in the cytosol. mannosyl-oligosaccharide glucosidase, encoded by mogs-1. GENE_LIST: mogs-1
Equation: [c] : g3m8masn + h2o = g2m8masn + glc-D
- H2O + (alpha-D-Glucosyl)2-(alpha-D-mannosyl)8-beta-D-mannosyl-diacetylchitobiosyl-L-asparagine (protein) → D-Glucose + (alpha-D-Glucosyl)-(alpha-D-mannosyl)8-beta-D-mannosyl-diacetylchitobiosyl-L-asparagine (protein) in the cytosol. glucan 1,3-alpha-glucosidase (acting on g2m8masn), encoded by aagr-3 or aagr-4. GENE_LIST: aagr-4; aagr-3
Equation: [c] : g2m8masn + h2o = g1m8masn + glc-D
- H2O + (alpha-D-Glucosyl)-(alpha-D-mannosyl)8-beta-D-mannosyl-diacetylchitobiosyl-L-asparagine (protein) → D-Glucose + (alpha-D-mannosyl)8-beta-D-mannosyl-diacetylchitobiosyl-L-asparagine (protein) in the cytosol. glucan 1,3-alpha-glucosidase (acting on g1m8masn), encoded by aagr-3 or aagr-4. GENE_LIST: aagr-4; aagr-3
Equation: [c] : g1m8masn + h2o = glc-D + m8masn
- 4 H2O + (alpha-D-mannosyl)8-beta-D-mannosyl-diacetylchitobiosyl-L-asparagine (protein) → (alpha-D-mannosyl)4-beta-D-mannosyl-diacetylchitobiosyl-L-asparagine (protein) + 4 D-Mannose in the cytosol. mannosyl-oligosaccharide 1,2-alpha-mannosidase, encoded by mans-1 or mans-2 or mans-3 or mans-4. GENE_LIST: mans-4; mans-2; mans-3; mans-1
Equation: [c] : m8masn + (4) h2o = m4masn + (4) man
- UDP-N-acetyl-D-glucosamine + (alpha-D-mannosyl)4-beta-D-mannosyl-diacetylchitobiosyl-L-asparagine (protein) → H+ + UDP + (N-acetyl-D-glucosaminyl-(alpha-D-mannosyl)4-beta-D-mannosyl-diacetylchitobiosyl)-L-asparagine (protein) in the cytosol. alpha-1,3-mannosyl-glycoprotein 2-beta-N-acetylglucosaminyltransferase, encoded by gly-12 or gly-13 or gly-14. GENE_LIST: gly-14; gly-12; gly-13
Equation: [c] : m4masn + uacgam = h + nm4masn + udp
- H2O + (N-acetyl-D-glucosaminyl-(alpha-D-mannosyl)4-beta-D-mannosyl-diacetylchitobiosyl)-L-asparagine (protein) → D-Mannose + M4Gn3 in the cytosol. mannosyl-oligosaccharide 1,3-1,6-alpha-mannosidase (acting on nm4masn), encoded by aman-2. GENE_LIST: aman-2
Equation: [c] : h2o + nm4masn = man + nm3masn
- H2O + M4Gn3 → D-Mannose + (N-acetyl-D-glucosaminyl-(alpha-D-mannosyl)2-beta-D-mannosyl-diacetylchitobiosyl)-L-asparagine (protein) in the cytosol. mannosyl-oligosaccharide 1,3-1,6-alpha-mannosidase (acting on nm3masn), encoded by aman-2. GENE_LIST: aman-2
Equation: [c] : h2o + nm3masn = man + nm2masn
- UDP-N-acetyl-D-glucosamine + (N-acetyl-D-glucosaminyl-(alpha-D-mannosyl)2-beta-D-mannosyl-diacetylchitobiosyl)-L-asparagine (protein) → H+ + UDP + ((N-acetyl-D-glucosaminyl)2-(alpha-D-mannosyl)2-beta-D-mannosyl-diacetylchitobiosyl)-L-asparagine (protein) in the cytosol. alpha-1,6-mannosyl-glycoprotein 2-beta-N-acetylglucosaminyltransferase, encoded by gly-20. GENE_LIST: gly-20
Equation: [c] : nm2masn + uacgam = h + n2m2masn + udp
- ((N-acetyl-D-glucosaminyl)2-(alpha-D-mannosyl)2-beta-D-mannosyl-diacetylchitobiosyl)-L-asparagine (protein) + GDP-L-fucose → H+ + GDP + N4-{N-Acetyl-beta-D-glucosaminyl-(1,2)-alpha-D-mannosyl-(1,3)-[N-acetyl-beta-D-glucosaminyl-(1,2)-alpha-D-mannosyl-(1,6)]-beta-D-mannosyl-(1,4)-N-acetyl-beta-D-glucosaminyl-(1,4)-[alpha-L-fucosyl-(1,6)]-N-acetyl-beta-D-glucosaminyl}asparagine in the cytosol. glycoprotein 6-alpha-L-fucosyltransferase (acting on n2m2masn), encoded by fut-8. GENE_LIST: fut-8
Equation: [c] : gdpfuc + n2m2masn = fn2m2masn + gdp + h
- N4-{N-Acetyl-beta-D-glucosaminyl-(1,2)-alpha-D-mannosyl-(1,3)-[N-acetyl-beta-D-glucosaminyl-(1,2)-alpha-D-mannosyl-(1,6)]-beta-D-mannosyl-(1,4)-N-acetyl-beta-D-glucosaminyl-(1,4)-[alpha-L-fucosyl-(1,6)]-N-acetyl-beta-D-glucosaminyl}asparagine + 2 UDPgalactose → 2 H+ + 2 UDP + {[galactosyl-(1,4)-N-Acetyl-glucosaminyl-(1,2)-mannosyl-(1,3)-],[N-acetyl-glucosaminyl-(1,2)-mannosyl-(1,6)-]mannosyl-(1,4)-N-acetyl-glucosaminyl-(1,4)-[fucosyl-(1,6)]-N-acetyl-glucosaminyl}asparagine in the cytosol. UDP-galactose:N-acetyl-beta-D-glucosaminylglycopeptide beta-1,4-galactosyltransferase, encoded by bre-4. GENE_LIST: bre-4
Equation: [c] : fn2m2masn + (2) udpgal = (2) h + l2fn2m2masn + (2) udp
- {[galactosyl-(1,4)-N-Acetyl-glucosaminyl-(1,2)-mannosyl-(1,3)-],[N-acetyl-glucosaminyl-(1,2)-mannosyl-(1,6)-]mannosyl-(1,4)-N-acetyl-glucosaminyl-(1,4)-[fucosyl-(1,6)]-N-acetyl-glucosaminyl}asparagine → in the cytosol. l2fn2m2masn demand, encoded by NA. GENE_LIST:
Equation: l2fn2m2masn[c] =
- H2O + (N-acetyl-D-glucosaminyl-(alpha-D-mannosyl)2-beta-D-mannosyl-diacetylchitobiosyl)-L-asparagine (protein) → N-Acetyl-D-glucosamine + MM in the cytosol. beta-N-acetylglucosaminidase (acting on nm2masn), encoded by hex-2 or hex-3 or hex-4 or hex-5. GENE_LIST: hex-5; hex-4; hex-3; hex-2
Equation: [c] : nm2masn + h2o = m2masn + acgam
- (N-acetyl-D-glucosaminyl-(alpha-D-mannosyl)2-beta-D-mannosyl-diacetylchitobiosyl)-L-asparagine (protein) + GDP-L-fucose → H+ + GDP + MGnFuc in the cytosol. glycoprotein 6-alpha-L-fucosyltransferase (acting on nm2masn), encoded by fut-8. GENE_LIST: fut-8
Equation: [c] : gdpfuc + nm2masn = fnm2masn + gdp + h
- H2O + MGnFuc → N-Acetyl-D-glucosamine + MMFuc in the cytosol. beta-N-acetylglucosaminidase (acting on fnm2masn), encoded by hex-2 or hex-3 or hex-4 or hex-5. GENE_LIST: hex-5; hex-4; hex-3; hex-2
Equation: [c] : fnm2masn + h2o = fm2masn + acgam
- H2O + M4Gn3 → M4Gn2 + N-Acetyl-D-glucosamine in the cytosol. beta-N-acetylglucosaminidase (acting on nm3masn), encoded by hex-2 or hex-3 or hex-4 or hex-5. GENE_LIST: hex-5; hex-4; hex-3; hex-2
Equation: [c] : nm3masn + h2o = m3masn + acgam